Metabolic pathways - Klebsiella huaxiensis (part 8 of 11)
KEGG pathway klw01100
Organism: Klebsiella huaxiensis (Prokaryotes > Bacteria > Enterobacteria > Klebsiella)
Projected from a reference pathway through KEGG orthologs, so not all of it need apply to this organism.

[Further reactions]
  Taurine <=> Sulfoacetaldehyde. Taurine + 2-Oxoglutarate <=> Sulfoacetaldehyde + L-Glutamate (R01684, EC 2.6.1.55). Catalysed by taurine---2-oxoglutarate transaminase: DA718_20610.
  Sulfoacetaldehyde <=> 2-Hydroxyethanesulfonate. Sulfoacetaldehyde + NADPH + H+ <=> 2-Hydroxyethanesulfonate + NADP+ (R02600, EC 1.1.1.313). Catalysed by sulfoacetaldehyde reductase: DA718_20615.
  Pyruvate <=> (R)-Lactate. (R)-Lactate + Quinone <=> Pyruvate + Hydroquinone (R11591, EC 1.1.5.12). Catalysed by D-lactate dehydrogenase (quinone): DA718_09200.
  Mercaptopyruvate <=> L-Cysteine. L-Cysteine + 2-Oxoglutarate <=> Mercaptopyruvate + Glutamate (R00896, EC 2.6.1.1). Catalysed by aspartate aminotransferase: DA718_09560; aspartate aminotransferase: DA718_18475.
  Methylglyoxal <=> Hydroxyacetone. Methylglyoxal + NADPH + H+ <=> Hydroxyacetone + NADP+ (R02528, EC 1.1.1.-). Catalysed by NADP-dependent alcohol dehydrogenase: DA718_04225.
  Methylglyoxal <=> Hydroxyacetone. Methylglyoxal + NADH + H+ <=> Hydroxyacetone + NAD+ (R10718, EC 1.1.1.-). Catalysed by methylglyoxal reductase: DA718_16630.
  Phosphoenolpyruvate <=> Pyruvate. Nucleoside triphosphate + Pyruvate <=> NDP + Phosphoenolpyruvate (R02320, EC 2.7.1.40). Catalysed by pyruvate kinase: pyk, pykF.
  Oxaloacetate <=> L-Aspartate. L-Aspartate + H2O + Oxygen <=> Oxaloacetate + Ammonia + Hydrogen peroxide (R00357, EC 1.4.3.16). Catalysed by L-aspartate oxidase: DA718_07195.
  Oxaloacetate <=> Pyruvate. Oxaloacetate + 2 Sodium cation <=> Pyruvate + CO2 + 2 Sodium cation (R12212, EC 7.2.4.2). Catalysed by oxaloacetate decarboxylase (Na+ extruding) subunit alpha: oadA (DA718_24160), oadA (DA718_28160); oxaloacetate decarboxylase (Na+ extruding) subunit gamma: DA718_24155, DA718_28155; carboxybiotin decarboxylase: madB (DA718_03355), DA718_24165, DA718_28165.
  L-Threonine <=> L-Threonine O-3-phosphate. L-Threonine + ATP <=> L-Threonine O-3-phosphate + ADP (R06531, EC 2.7.1.177). Catalysed by L-threonine kinase: DA718_05375.
  L-Threonine O-3-phosphate <=> D-1-Aminopropan-2-ol O-phosphate. L-Threonine O-3-phosphate <=> D-1-Aminopropan-2-ol O-phosphate + CO2 (R06530, EC 4.1.1.81). Catalysed by threonine-phosphate decarboxylase: DA718_05370.
  2-Oxoglutarate <=> Succinyl-CoA. 2-Oxoglutarate + CoA + NAD+ <=> Succinyl-CoA + CO2 + NADH + H+ (R08549, EC 1.2.1.105). Catalysed by 2-oxoglutarate dehydrogenase E1 component: sucA; dihydrolipoyl dehydrogenase: lpdA; 2-oxoglutarate dehydrogenase E2 component (dihydrolipoamide succinyltransferase): odhB.
  D-Glutamate <=> D-Glutamine. D-Glutamine + H2O <=> D-Glutamate + Ammonia (R01579, EC 3.5.1.2). Catalysed by glutaminase: DA718_15095, DA718_19640.
  L-Glutamine <=> D-Glutamine (R00579, EC 5.1.1.10). Catalysed by amino-acid racemase: DA718_05200.
  Succinate semialdehyde <=> 2,4-Dihydroxyhept-2-enedioate. Succinate semialdehyde + Pyruvate <=> 2,4-Dihydroxyhept-2-enedioate (R01647, EC 4.1.2.52). Catalysed by 4-hydroxy-2-oxoheptanedioate aldolase: hpaI (DA718_24775).
  4-Hydroxybutanoic acid <=> Succinate semialdehyde. 4-Hydroxybutanoic acid + NAD+ <=> Succinate semialdehyde + NADH + H+ (R01644, EC 1.1.1.61). Catalysed by 4-hydroxybutyrate dehydrogenase / sulfolactaldehyde 3-reductase: DA718_29160.
  2-Hydroxy-2,4-pentadienoate <=> 2-Hydroxy-6-oxonona-2,4-diene-1,9-dioate. 2-Hydroxy-2,4-pentadienoate + Succinate <=> 2-Hydroxy-6-oxonona-2,4-diene-1,9-dioate + H2O (R02603, EC 3.7.1.14). Catalysed by 2-hydroxy-6-oxonona-2,4-dienedioate hydrolase: DA718_12095.
  2-Methylprop-2-enoyl-CoA <=> (S)-3-Hydroxyisobutyryl-CoA. 2-Methylprop-2-enoyl-CoA + H2O <=> (S)-3-Hydroxyisobutyryl-CoA (R04224, EC 4.2.1.17). Catalysed by enoyl-CoA hydratase: DA718_15550; 3-hydroxyacyl-CoA dehydrogenase / enoyl-CoA hydratase / 3-hydroxybutyryl-CoA epimerase: fadJ; 3-hydroxyacyl-CoA dehydrogenase / enoyl-CoA hydratase / 3-hydroxybutyryl-CoA epimerase / enoyl-CoA isomerase: fadB.
  (S)-Methylmalonate semialdehyde <=> Propanoyl-CoA. (S)-Methylmalonate semialdehyde + CoA + NAD+ <=> Propanoyl-CoA + CO2 + NADH + H+ (R00935, EC 1.2.1.27). Catalysed by malonate-semialdehyde dehydrogenase (acetylating) / methylmalonate-semialdehyde dehydrogenase: DA718_25695, DA718_25915.
  D-Phenylalanine <=> Phenylpyruvate. D-Phenylalanine + H2O + Quinone <=> Phenylpyruvate + Ammonia + Hydroquinone (R01374, EC 1.4.5.1). Catalysed by D-amino-acid dehydrogenase: DA718_11380.
  2-Phenylacetamide <=> Phenylacetic acid. 2-Phenylacetamide + H2O <=> Phenylacetic acid + Ammonia (R02540, EC 3.5.1.4). Catalysed by amidase: DA718_20660.
  Phenylacetic acid <=> Phenylacetaldehyde. Phenylacetaldehyde + NAD+ + H2O <=> Phenylacetic acid + NADH + H+ (R02536, EC 1.2.1.39). Catalysed by phenylacetaldehyde dehydrogenase: DA718_15770.
  2,5-Dihydroxybenzoate <=> Maleylpyruvate. 2,5-Dihydroxybenzoate + Oxygen <=> Maleylpyruvate (R02656, EC 1.13.11.4). Catalysed by gentisate 1,2-dioxygenase: gtdA (DA718_09130), DA718_25965.
  3-Fumarylpyruvate <=> Fumarate + Pyruvate. 3-Fumarylpyruvate + H2O <=> Fumarate + Pyruvate (R01085, EC 3.7.1.20). Catalysed by fumarylpyruvate hydrolase: DA718_09135.
  L-Phenylalanine <=> N-Acetyl-L-phenylalanine. Acetyl-CoA + L-Phenylalanine <=> CoA + N-Acetyl-L-phenylalanine (R00693, EC 2.3.1.53). Catalysed by L-phenylalanine/L-methionine N-acetyltransferase: DA718_02030.
  L-Phenylalanine <=> 2-Phenylacetamide. L-Phenylalanine + Oxygen <=> 2-Phenylacetamide + CO2 (R00698, EC 1.11.1.21). Catalysed by catalase-peroxidase: katG (DA718_14210).
  4-Hydroxyphenylacetaldehyde <=> 4-Hydroxyphenylacetate. 4-Hydroxyphenylacetaldehyde + NAD+ + H2O <=> 4-Hydroxyphenylacetate + NADH + H+ (R02695, EC 1.2.1.39). Catalysed by phenylacetaldehyde dehydrogenase: DA718_15770.
  4-Hydroxyphenylacetate <=> 3,4-Dihydroxyphenylacetate. 4-Hydroxyphenylacetate + Oxygen + NADH + H+ <=> 3,4-Dihydroxyphenylacetate + NAD+ + H2O (R02698, EC 1.14.14.9). Catalysed by 4-hydroxyphenylacetate 3-monooxygenase: hpaB (DA718_24790); flavin reductase (NADH): DA718_24795.
  Mandelonitrile <=> Prunasin. Prunasin + H2O <=> Mandelonitrile + D-Glucose (R02558, EC 3.2.1.21). Catalysed by beta-glucosidase: bglX (DA718_09205), DA718_11430, DA718_16275; beta-glucosidase: DA718_29860.
  Prunasin <=> Amygdalin. Prunasin + D-Glucose <=> Amygdalin + H2O (R02985, EC 3.2.1.21). Catalysed by beta-glucosidase: bglX, DA718_11430, DA718_16275; beta-glucosidase: DA718_29860.
  Quercetin <=> Isoquercitrin. Isoquercitrin + H2O <=> Quercetin + beta-D-Glucose (R13065, EC 3.2.1.21). Catalysed by beta-glucosidase: bglX, DA718_11430, DA718_16275; beta-glucosidase: DA718_29860.
  4-Coumaryl alcohol <=> p-Hydroxyphenyl lignin (R04007, EC 1.11.1.21). Catalysed by catalase-peroxidase: katG.
  Coniferyl alcohol <=> Guaiacyl lignin (R02596, EC 1.11.1.21). Catalysed by catalase-peroxidase: katG.
  Sinapyl alcohol <=> Syringyl lignin (R03919, EC 1.11.1.21). Catalysed by catalase-peroxidase: katG.
  Itaconate <=> Itaconyl-CoA. ATP + Itaconate + CoA <=> ADP + Orthophosphate + Itaconyl-CoA (R02404, EC 6.2.1.5). Catalysed by succinyl-CoA synthetase alpha subunit: sucD; succinyl-CoA synthetase beta subunit: DA718_19710.
  Glycerone phosphate <=> Methylglyoxal. Glycerone phosphate <=> Methylglyoxal + Orthophosphate (R01016, EC 4.2.3.3). Catalysed by methylglyoxal synthase: mgsA (DA718_18290).
  2-Deoxy-5-keto-D-gluconic acid 6-phosphate <=> 2-Deoxy-5-keto-D-gluconic acid. 2-Deoxy-5-keto-D-gluconic acid + ATP <=> 2-Deoxy-5-keto-D-gluconic acid 6-phosphate + ADP (R05661, EC 2.7.1.92). Catalysed by 5-dehydro-2-deoxygluconokinase: iolC (DA718_25680).
  D-Ribulose 5-phosphate <=> D-Ribulose. ATP + D-Ribulose <=> ADP + D-Ribulose 5-phosphate (R01526, EC 2.7.1.16, 2.7.1.47). Catalysed by L-ribulokinase: araB (DA718_23975); D-ribulokinase: DA718_09350.
  D-Ribulose <=> Ribitol. Ribitol + NAD+ <=> D-Ribulose + NADH + H+ (R01895, EC 1.1.1.56). Catalysed by ribitol 2-dehydrogenase: DA718_09355.
  GTP <=> GMP. GTP + H2O <=> GMP + Diphosphate (R00426, EC 3.6.1.9). Catalysed by nucleoside triphosphate diphosphatase: DA718_05785.
  GTP <=> Guanosine 3'-diphosphate 5'-triphosphate. ATP + GTP <=> AMP + Guanosine 3'-diphosphate 5'-triphosphate (R00429, EC 2.7.6.5). Catalysed by GTP pyrophosphokinase: relA (DA718_05780); GTP diphosphokinase / guanosine-3',5'-bis(diphosphate) 3'-diphosphatase: spoT (DA718_00695).
  Guanosine 3'-diphosphate 5'-triphosphate <=> Guanosine 3',5'-bis(diphosphate). Guanosine 3'-diphosphate 5'-triphosphate + H2O <=> Guanosine 3',5'-bis(diphosphate) + Orthophosphate (R03409, EC 3.6.1.11, 3.6.1.40). Catalysed by exopolyphosphatase / guanosine-5'-triphosphate,3'-diphosphate pyrophosphatase: ppx (DA718_07590), gppA (DA718_28450).
  Guanosine 3',5'-bis(diphosphate) <=> GDP. Guanosine 3',5'-bis(diphosphate) + H2O <=> GDP + Diphosphate (R00336, EC 3.1.7.2). Catalysed by GTP diphosphokinase / guanosine-3',5'-bis(diphosphate) 3'-diphosphatase: spoT.
  GDP <=> GTP. GTP + Pyruvate <=> GDP + Phosphoenolpyruvate (R00430, EC 2.7.1.40). Catalysed by pyruvate kinase: pyk, pykF.
  GTP <=> 3',5'-Cyclic GMP. GTP <=> 3',5'-Cyclic GMP + Diphosphate (R00434, EC 4.6.1.1). Catalysed by adenylate cyclase, class 1: DA718_28325.
  GMP <=> Guanosine. ATP + Guanosine <=> ADP + GMP (R01228, EC 2.7.1.73). Catalysed by inosine kinase: DA718_21815.
  Guanine <=> GMP. GMP + Diphosphate <=> Guanine + 5-Phospho-alpha-D-ribose 1-diphosphate (R01229, EC 2.4.2.22, 2.4.2.8). Catalysed by hypoxanthine phosphoribosyltransferase: DA718_23565; xanthine phosphoribosyltransferase: DA718_22940.
  Xanthine <=> Xanthosine 5'-phosphate. Xanthosine 5'-phosphate + Diphosphate <=> Xanthine + 5-Phospho-alpha-D-ribose 1-diphosphate (R02142, EC 2.4.2.22, 2.4.2.8). Catalysed by hypoxanthine phosphoribosyltransferase: DA718_23565; xanthine phosphoribosyltransferase: DA718_22940.
  Xanthosine 5'-phosphate <=> Xanthosine. Xanthosine 5'-phosphate + H2O <=> Xanthosine + Orthophosphate (R02719, EC 3.1.3.5). Catalysed by 5'-nucleotidase: DA718_19950; 5'/3'-nucleotidase: surE; 5'-nucleotidase / UDP-sugar diphosphatase: DA718_21780.
  Xanthosine <=> Xanthine. Xanthosine + Orthophosphate <=> Xanthine + alpha-D-Ribose 1-phosphate (R02297, EC 2.4.2.1). Catalysed by purine-nucleoside phosphorylase: xapA; purine-nucleoside phosphorylase: deoD; purine/pyrimidine-nucleoside phosphorylase: ppnP.
  dGTP <=> dGMP. dGTP + H2O <=> dGMP + Diphosphate (R01855, EC 3.6.1.-). Catalysed by XTP/dITP diphosphohydrolase: DA718_04410.
  dGTP <=> Deoxyguanosine. dGTP + H2O <=> Deoxyguanosine + Triphosphate (R01856, EC 3.1.5.1). Catalysed by dGTPase: DA718_23330.
  Deoxyguanosine <=> dGMP. dGMP + H2O <=> Deoxyguanosine + Orthophosphate (R01968, EC 3.1.3.5, 3.1.3.89). Catalysed by 5'-nucleotidase: DA718_19950; 5'/3'-nucleotidase: surE; 5'-deoxynucleotidase: DA718_08425; 5'-nucleotidase / UDP-sugar diphosphatase: DA718_21780.
  Deoxyguanosine <=> Guanine. Deoxyguanosine + Orthophosphate <=> Guanine + 2-Deoxy-D-ribose 1-phosphate (R01969, EC 2.4.2.1). Catalysed by purine-nucleoside phosphorylase: xapA; purine-nucleoside phosphorylase: deoD.
  GTP <=> dGTP. GTP + Formate <=> dGTP + CO2 + H2O (R11633, EC 1.1.98.6). Catalysed by ribonucleoside-triphosphate reductase (formate): nrdD (DA718_25825).
  Dihydrofolate <=> Folate. Dihydrofolate + NAD+ <=> Folate + NADH + H+ (R02235, EC 1.5.1.3). Catalysed by dihydrofolate reductase: DA718_24060; dihydrofolate reductase (trimethoprim resistance protein): DA718_21685.
  Folate <=> Tetrahydrofolate. Tetrahydrofolate + 2 NAD+ <=> Folate + 2 NADH + 2 H+ (R00937, EC 1.5.1.3). Catalysed by dihydrofolate reductase: DA718_24060; dihydrofolate reductase (trimethoprim resistance protein): DA718_21685.
  Tetrahydrofolate <=> 10-Formyltetrahydrofolate. 10-Formyltetrahydrofolate + H2O <=> Formate + Tetrahydrofolate (R00944, EC 3.5.1.10). Catalysed by formyltetrahydrofolate deformylase: purU (DA718_11715).
  Folinic acid <=> 5,10-Methenyltetrahydrofolate. ATP + Folinic acid + H+ <=> ADP + Orthophosphate + 5,10-Methenyltetrahydrofolate (R02301, EC 6.3.3.2). Catalysed by 5-formyltetrahydrofolate cyclo-ligase: DA718_04620.
  Tetrahydrofolate <=> 10-Formyltetrahydrofolate. L-Methionyl-tRNA + 10-Formyltetrahydrofolate <=> Tetrahydrofolate + N-Formylmethionyl-tRNA (R03940, EC 2.1.2.9). Catalysed by methionyl-tRNA formyltransferase: DA718_02680.
  Tetrahydrofolate <=> 5,10-Methenyltetrahydrofolate. 5'-Phosphoribosylglycinamide + 5,10-Methenyltetrahydrofolate + H2O <=> 5'-Phosphoribosyl-N-formylglycinamide + Tetrahydrofolate (R04326, EC 2.1.2.2). Catalysed by phosphoribosylglycinamide formyltransferase 1: DA718_07600.
  Folate <=> Tetrahydrofolate. Tetrahydrofolate + 2 NADP+ <=> Folate + 2 NADPH + 2 H+ (R00940, EC 1.5.1.3). Catalysed by dihydrofolate reductase: DA718_24060; dihydrofolate reductase (trimethoprim resistance protein): DA718_21685.
  Dihydrofolate <=> Folate. Dihydrofolate + NADP+ <=> Folate + NADPH + H+ (R02236, EC 1.5.1.3). Catalysed by dihydrofolate reductase: DA718_24060; dihydrofolate reductase (trimethoprim resistance protein): DA718_21685.
  Thiosulfate <=> Sulfite. Thiosulfate + Cyanide ion <=> Sulfite + Thiocyanate (R01931, EC 2.8.1.1). Catalysed by thiosulfate/3-mercaptopyruvate sulfurtransferase: sseA; thiosulfate sulfurtransferase: glpE (DA718_02130); thiosulfate sulfurtransferase: pspE (DA718_16100).
  P1,P4-Bis(5'-adenosyl)tetraphosphate <=> ADP. P1,P4-Bis(5'-adenosyl)tetraphosphate + H2O <=> 2 ADP (R00125, EC 3.6.1.41). Catalysed by bis(5'-nucleosyl)-tetraphosphatase (symmetrical): apaH (DA718_24055).
  AMP <=> Adenine. AMP + H2O <=> Adenine + D-Ribose 5-phosphate (R00182, EC 3.2.2.4). Catalysed by AMP nucleosidase: DA718_10445; pyrimidine/purine-5'-nucleotide nucleosidase: DA718_05710.
  Adenosine <=> Adenine. Adenosine + Orthophosphate <=> Adenine + alpha-D-Ribose 1-phosphate (R01561, EC 2.4.2.1). Catalysed by purine-nucleoside phosphorylase: xapA; purine-nucleoside phosphorylase: deoD; purine-nucleoside/S-methyl-5'-thioadenosine phosphorylase / adenosine deaminase: pgeF, DA718_12120; purine/pyrimidine-nucleoside phosphorylase: ppnP.
  AMP <=> Adenine. AMP + Diphosphate <=> Adenine + 5-Phospho-alpha-D-ribose 1-diphosphate (R00190, EC 2.4.2.7). Catalysed by adenine phosphoribosyltransferase: DA718_21850.
  ATP <=> AMP. ATP + H2O <=> AMP + Diphosphate (R00087, EC 3.6.1.9). Catalysed by nucleoside triphosphate diphosphatase: DA718_05785.
  ATP <=> 3',5'-Cyclic AMP. ATP <=> 3',5'-Cyclic AMP + Diphosphate (R00089, EC 4.6.1.1). Catalysed by adenylate cyclase, class 1: DA718_28325.
  3',5'-Cyclic AMP <=> AMP. 3',5'-Cyclic AMP + H2O <=> AMP (R00191, EC 3.1.4.53). Catalysed by 3',5'-cyclic-AMP phosphodiesterase: cpdA (DA718_04110), DA718_25645.
  dATP <=> dADP. dATP + Pyruvate <=> dADP + Phosphoenolpyruvate (R01138, EC 2.7.1.40). Catalysed by pyruvate kinase: pyk, pykF.
  dADP <=> dAMP. ATP + dAMP <=> ADP + dADP (R01547, EC 2.7.4.3). Catalysed by adenylate kinase: DA718_21825.
  dAMP <=> Deoxyadenosine. dAMP + H2O <=> Deoxyadenosine + Orthophosphate (R02088, EC 3.1.3.5, 3.1.3.89). Catalysed by 5'-nucleotidase: DA718_19950; 5'/3'-nucleotidase: surE; 5'-deoxynucleotidase: DA718_08425; 5'-nucleotidase / UDP-sugar diphosphatase: DA718_21780.
  Deoxyadenosine <=> Deoxyinosine. Deoxyadenosine + H2O <=> Deoxyinosine + Ammonia (R02556, EC 3.5.4.4). Catalysed by adenosine deaminase: DA718_13120, add.
  Deoxyadenosine <=> Adenine. Deoxyadenosine + Orthophosphate <=> Adenine + 2-Deoxy-D-ribose 1-phosphate (R02557, EC 2.4.2.1). Catalysed by purine-nucleoside phosphorylase: xapA; purine-nucleoside phosphorylase: deoD.
  ATP <=> dATP. ATP + Formate <=> dATP + CO2 + H2O (R11634, EC 1.1.98.6). Catalysed by ribonucleoside-triphosphate reductase (formate): nrdD.
  Methanesulfonic acid <=> Sulfite. Methanesulfonic acid + Reduced FMN + Oxygen <=> FMN + Sulfite + H2O + Formaldehyde (R10206, EC 1.14.14.34, 1.14.14.5). Catalysed by FMN reductase: ssuE (DA718_18385); alkanesulfonate monooxygenase: ssuD (DA718_05680), DA718_12145.
  Dimethyl sulfide <=> Dimethyl sulfoxide. Dimethyl sulfide + Menaquinone + H2O <=> Dimethyl sulfoxide + Menaquinol (R09501, EC 1.8.5.3). Catalysed by anaerobic dimethyl sulfoxide reductase subunit B: dmsB (DA718_13520), dmsB (DA718_18655); anaerobic dimethyl sulfoxide reductase subunit C: DA718_18650.
  L-Methionine <=> L-Methionine S-oxide. L-Methionine + Thioredoxin disulfide + H2O <=> L-Methionine S-oxide + Thioredoxin (R02025, EC 1.8.4.14). Catalysed by L-methionine (R)-S-oxide reductase: DA718_11135.
  Cob(I)yrinate a,c diamide <=> Adenosyl cobyrinate a,c diamide. Cob(I)yrinate a,c diamide + ATP <=> Adenosyl cobyrinate a,c diamide + Triphosphate (R05220, EC 2.5.1.17). Catalysed by cob(I)alamin adenosyltransferase: DA718_03850; cob(I)alamin adenosyltransferase: cobO.
  1-(5'-Phosphoribosyl)-5-amino-4-imidazolecarboxamide <=> 5-Amino-4-imidazolecarboxyamide. 1-(5'-Phosphoribosyl)-5-amino-4-imidazolecarboxamide + Diphosphate <=> 5-Amino-4-imidazolecarboxyamide + 5-Phospho-alpha-D-ribose 1-diphosphate (R04378, EC 2.4.2.7). Catalysed by adenine phosphoribosyltransferase: DA718_21850.
  IMP <=> Inosine. ATP + Inosine <=> ADP + IMP (R01131, EC 2.7.1.73). Catalysed by inosine kinase: DA718_21815.
  Hypoxanthine <=> Adenine. Adenine + H2O <=> Hypoxanthine + Ammonia (R01244, EC 3.5.4.2). Catalysed by adenine deaminase: DA718_09325, DA718_19150.
  Hypoxanthine <=> Deoxyinosine. Deoxyinosine + Orthophosphate <=> Hypoxanthine + 2-Deoxy-D-ribose 1-phosphate (R02748, EC 2.4.2.1). Catalysed by purine-nucleoside phosphorylase: xapA; purine-nucleoside phosphorylase: deoD.
  IMP <=> Hypoxanthine. IMP + Diphosphate <=> Hypoxanthine + 5-Phospho-alpha-D-ribose 1-diphosphate (R01132, EC 2.4.2.8). Catalysed by hypoxanthine phosphoribosyltransferase: DA718_23565.
  IMP <=> GMP. IMP + Ammonia + NADP+ <=> GMP + NADPH + H+ (R01134, EC 1.7.1.7). Catalysed by GMP reductase: DA718_23715.
  Dimethylallyl diphosphate <=> tRNA containing 6-isopentenyladenosine. Dimethylallyl diphosphate + tRNA adenine <=> Diphosphate + tRNA containing 6-isopentenyladenosine (R01122, EC 2.5.1.75). Catalysed by tRNA dimethylallyltransferase: miaA (DA718_26390).
  3-Methyl-2-oxobutanoic acid <=> L-Valine. L-Valine + Pyruvate <=> 3-Methyl-2-oxobutanoic acid + L-Alanine (R01215, EC 2.6.1.66). Catalysed by valine--pyruvate aminotransferase: DA718_01085; alanine-synthesizing transaminase: DA718_08430.
  2-Oxobutanoate <=> Propanoyl-CoA. 2-Oxobutanoate + CoA <=> Propanoyl-CoA + Formate (R06987, EC 2.3.1.54). Catalysed by formate C-acetyltransferase: pflB.
  alpha-D-Glucose <=> D-Fructose (R00878, EC 5.3.1.5). Catalysed by xylose isomerase: xylA (DA718_01110), DA718_21105.
  D-Fructose <=> D-Fructose 6-phosphate. ATP + D-Fructose <=> ADP + D-Fructose 6-phosphate (R00760, EC 2.7.1.4). Catalysed by fructokinase: DA718_14690, DA718_20885, DA718_22440, DA718_22895.
  D-Fructose 1-phosphate <=> Glycerone phosphate. D-Fructose 1-phosphate <=> Glycerone phosphate + D-Glyceraldehyde (R02568, EC 4.1.2.13). Catalysed by fructose-bisphosphate aldolase, class II: fbaA, DA718_09550; fructose-bisphosphate aldolase, class I: fbaB.
  D-Fructose 1-phosphate <=> D-Fructose 1,6-bisphosphate. ATP + D-Fructose 1-phosphate <=> ADP + D-Fructose 1,6-bisphosphate (R13203, EC 2.7.1.56). Catalysed by 1-phosphofructokinase: DA718_08915.
  D-Mannose <=> D-Mannose 6-phosphate. Protein N(pi)-phospho-L-histidine + D-Mannose <=> Protein histidine + D-Mannose 6-phosphate (R02630, EC 2.7.1.191). Catalysed by mannose PTS system EIIA component: DA718_14385, DA718_24190; mannose PTS system EIIAB component: manX (DA718_11225); mannose PTS system EIIC component: DA718_11220, DA718_14395, DA718_24200; mannose PTS system EIID component: DA718_11215, DA718_14430.
  D-Fructose <=> D-Fructose 1-phosphate. Protein N(pi)-phospho-L-histidine + D-Fructose <=> Protein histidine + D-Fructose 1-phosphate (R03232, EC 2.7.1.202). Catalysed by fructose PTS system EIIA component: DA718_09530; fructose PTS system EIIB component: DA718_09535, DA718_12310; fructose PTS system EIIBC or EIIC component: DA718_03490, fruA (DA718_08920), DA718_09540, DA718_12305.
  alpha-D-Glucose <=> beta-D-Glucose (R01602, EC 5.1.3.3). Catalysed by aldose 1-epimerase: DA718_07385, galM, DA718_29175.
  beta-D-Glucose <=> beta-D-Glucose 6-phosphate. ATP + beta-D-Glucose <=> ADP + beta-D-Glucose 6-phosphate (R01600, EC 2.7.1.2). Catalysed by glucokinase: DA718_08075.
  alpha-D-Glucose 6-phosphate <=> alpha-D-Glucose. Protein N(pi)-phospho-L-histidine + D-Glucose <=> Protein histidine + alpha-D-Glucose 6-phosphate (R02738, EC 2.7.1.199). Catalysed by sugar PTS system EIIA component: DA718_07915; glucose PTS system EIICB or EIICBA component: ptsG (DA718_17180); maltose/glucose PTS system EIICB component: DA718_00275; glucose PTS system EIICBA or EIICB component: DA718_28780.
  CTP <=> CMP. CTP + H2O <=> CMP + Diphosphate (R00515, EC 3.6.1.65, 3.6.1.9, 3.6.1.-). Catalysed by nucleoside triphosphate diphosphatase: DA718_05785; nucleoside triphosphate pyrophosphatase: DA718_02860; (d)CTP diphosphatase: DA718_16540.
  CMP <=> Cytosine. CMP + H2O <=> Cytosine + D-Ribose 5-phosphate (R00510, EC 3.2.2.10). Catalysed by pyrimidine/purine-5'-nucleotide nucleosidase: DA718_05710.
  CMP <=> Cytidine. CMP + H2O <=> Cytidine + Orthophosphate (R00511, EC 3.1.3.5, 3.1.3.-). Catalysed by 5'-nucleotidase: DA718_19950; 5'/3'-nucleotidase: surE; pyrimidine 5'-nucleotidase: DA718_24530; 5'-nucleotidase / UDP-sugar diphosphatase: DA718_21780.
  Cytidine <=> Uridine. Cytidine + H2O <=> Uridine + Ammonia (R01878, EC 3.5.4.5). Catalysed by cytidine deaminase: DA718_09105.
  Uridine <=> Uracil. Uridine + H2O <=> Uracil + D-Ribose (R01080, EC 3.2.2.8). Catalysed by pyrimidine-specific ribonucleoside hydrolase: rihA (DA718_15140); ribosylpyrimidine nucleosidase: DA718_08895; non-specific riboncleoside hydrolase: rihC (DA718_24235).
  Uracil <=> Cytosine. Cytosine + H2O <=> Uracil + Ammonia (R00974, EC 3.5.4.1). Catalysed by cytosine/creatinine deaminase: codA (DA718_02350), codA (DA718_20285).
  Uracil <=> Pseudouridine 5'-phosphate. Uracil + D-Ribose 5-phosphate <=> Pseudouridine 5'-phosphate + H2O (R01055, EC 4.2.1.70). Catalysed by pseudouridylate synthase: DA718_09010.
  Cytidine <=> Cytosine. Cytidine + H2O <=> Cytosine + D-Ribose (R02137, EC 3.2.2.8). Catalysed by pyrimidine-specific ribonucleoside hydrolase: rihA; ribosylpyrimidine nucleosidase: DA718_08895; non-specific riboncleoside hydrolase: rihC.
  Cytidine <=> Cytosine. Cytidine + Orthophosphate <=> Cytosine + alpha-D-Ribose 1-phosphate (R02296, EC 2.4.2.2). Catalysed by purine/pyrimidine-nucleoside phosphorylase: ppnP.
  CMP <=> Cytidine. ATP + Cytidine <=> ADP + CMP (R00513, EC 2.7.1.48). Catalysed by uridine kinase: DA718_09695.
  CMP <=> Cytidine. UTP + Cytidine <=> UDP + CMP (R00516). Catalysed by uridine kinase: DA718_09695.
  CMP <=> Cytidine. GTP + Cytidine <=> GDP + CMP (R00517, EC 2.7.1.48). Catalysed by uridine kinase: DA718_09695.
  CMP <=> Cytidine. dATP + Cytidine <=> dADP + CMP (R01548). Catalysed by uridine kinase: DA718_09695.
  CMP <=> Cytidine. dGTP + Cytidine <=> dGDP + CMP (R02091). Catalysed by uridine kinase: DA718_09695.
  CMP <=> Cytidine. dCTP + Cytidine <=> dCDP + CMP (R02371). Catalysed by uridine kinase: DA718_09695.
  CMP <=> Cytidine. dUTP + Cytidine <=> dUDP + CMP (R02372). Catalysed by uridine kinase: DA718_09695.
  CDP <=> CMP. ATP + CMP <=> ADP + CDP (R00512, EC 2.7.4.25). Catalysed by CMP/dCMP kinase: DA718_18565.
  dCTP <=> dCMP. dCTP + H2O <=> dCMP + Diphosphate (R01668, EC 3.6.1.65). Catalysed by (d)CTP diphosphatase: DA718_16540.
  dCTP <=> dUTP. dCTP + H2O <=> dUTP + Ammonia (R02325, EC 3.5.4.13). Catalysed by dCTP deaminase: DA718_09700.
  dUDP <=> dUMP. ATP + dUMP <=> ADP + dUDP (R02098, EC 2.7.4.9). Catalysed by dTMP kinase: DA718_17195.
  dUTP <=> UTP. UTP + Formate <=> dUTP + CO2 + H2O (R11635, EC 1.1.98.6). Catalysed by ribonucleoside-triphosphate reductase (formate): nrdD.
  CTP <=> dCTP. CTP + Formate <=> dCTP + CO2 + H2O (R11636, EC 1.1.98.6). Catalysed by ribonucleoside-triphosphate reductase (formate): nrdD.
  (S)-5-Amino-3-oxohexanoic acid <=> L-3-Aminobutyryl-CoA. (S)-5-Amino-3-oxohexanoic acid + Acetyl-CoA <=> L-3-Aminobutyryl-CoA + Acetoacetate (R10564, EC 2.3.1.247). Catalysed by 3-keto-5-aminohexanoate cleavage enzyme: DA718_19685.
  Glutaconyl-1-CoA <=> Crotonoyl-CoA. Glutaconyl-1-CoA <=> Crotonoyl-CoA + CO2 (R03028, EC 1.3.8.6, 7.2.4.5). Catalysed by carboxybiotin decarboxylase: madB, DA718_24165, DA718_28165.
  Cadaverine <=> 5-Aminopentanal. Cadaverine + H2O + Oxygen <=> 5-Aminopentanal + Ammonia + Hydrogen peroxide (R06740, EC 1.4.3.21). Catalysed by primary-amine oxidase: DA718_15585.
  L-Serine <=> D-Serine (R00589, EC 5.1.1.10). Catalysed by amino-acid racemase: DA718_05200.
  D-Serine <=> Pyruvate. D-Serine <=> Pyruvate + Ammonia (R00221, EC 4.3.1.18). Catalysed by D-serine dehydratase: dsdA (DA718_00150).
  L-Serine <=> Dehydroalanine. L-Serine <=> Dehydroalanine + H2O (R00590, EC 4.3.1.17). Catalysed by L-serine dehydratase: DA718_05310, DA718_05700, sdaA.
  L-Serine <=> L-Cysteine. L-Serine + Hydrogen sulfide <=> L-Cysteine + H2O (R00891, EC 4.2.1.22). Catalysed by cystathionine beta-synthase: DA718_04320.
  L-Serine <=> 5,10-Methylenetetrahydromethanopterin. L-Serine + 5,6,7,8-Tetrahydromethanopterin <=> 5,10-Methylenetetrahydromethanopterin + Glycine + H2O (R09099, EC 2.1.2.1). Catalysed by glycine hydroxymethyltransferase: DA718_07345.
  D-Glycerate <=> 2-Hydroxy-3-oxopropanoate. D-Glycerate + NAD+ <=> 2-Hydroxy-3-oxopropanoate + NADH + H+ (R01745, EC 1.1.1.60). Catalysed by 2-hydroxy-3-oxopropionate reductase: DA718_03530, DA718_10635, DA718_21285.
  D-Glycerate <=> 2-Hydroxy-3-oxopropanoate. D-Glycerate + NADP+ <=> 2-Hydroxy-3-oxopropanoate + NADPH + H+ (R01747, EC 1.1.1.60). Catalysed by 2-hydroxy-3-oxopropionate reductase: DA718_03530, DA718_10635, DA718_21285.
  Chitin <=> N-Acetyl-D-glucosamine. Chitin + H2O <=> N-Acetyl-D-glucosamine + Chitin (R01206, EC 3.2.1.14). Catalysed by chitinase: DA718_16660.
  Chitin <=> Chitobiose. Chitin + H2O <=> Chitobiose + Chitin (R02334, EC 3.2.1.14). Catalysed by chitinase: DA718_16660.
  Chitobiose <=> N-Acetyl-D-glucosamine. Chitobiose + H2O <=> 2 N-Acetyl-D-glucosamine (R00022, EC 3.2.1.52). Catalysed by beta-N-acetylhexosaminidase: nagZ (DA718_17150).
  Uroporphyrinogen I <=> Coproporphyrinogen I. Uroporphyrinogen I <=> Coproporphyrinogen I + 4 CO2 (R04972, EC 4.1.1.37). Catalysed by uroporphyrinogen decarboxylase: DA718_27805.
  Heme <=> Heme O. Heme + H2O + trans,trans-Farnesyl diphosphate <=> Heme O + Diphosphate (R07411, EC 2.5.1.141). Catalysed by heme o synthase: cyoE (DA718_22180).
  Hydroxyproline <=> L-1-Pyrroline-3-hydroxy-5-carboxylate. Hydroxyproline + NAD+ <=> L-1-Pyrroline-3-hydroxy-5-carboxylate + NADH + H+ (R03291, EC 1.5.1.2). Catalysed by pyrroline-5-carboxylate reductase: DA718_14915, DA718_22480.
  Hydroxyproline <=> L-1-Pyrroline-3-hydroxy-5-carboxylate. Hydroxyproline + NADP+ <=> L-1-Pyrroline-3-hydroxy-5-carboxylate + NADPH + H+ (R03293, EC 1.5.1.2). Catalysed by pyrroline-5-carboxylate reductase: DA718_14915, DA718_22480.
  L-Proline <=> D-Proline (R01255, EC 5.1.1.4). Catalysed by proline racemase: DA718_25305.
  alpha-D-Ribose 1-phosphate <=> D-Ribose 5-phosphate (R01057, EC 5.4.2.2, 5.4.2.7). Catalysed by phosphoglucomutase: DA718_19885; phosphopentomutase: DA718_02300, deoB (DA718_24485).
  UMP <=> UTP. UTP + H2O <=> UMP + Diphosphate (R00662, EC 3.6.1.9, 3.6.1.-). Catalysed by nucleoside triphosphate diphosphatase: DA718_05785; nucleoside triphosphate pyrophosphatase: DA718_02860; UTP pyrophosphatase: DA718_03655.
  UMP <=> Uridine. UMP + H2O <=> Uridine + Orthophosphate (R00963, EC 3.1.3.5, 3.1.3.-). Catalysed by 5'-nucleotidase: DA718_19950; 5'/3'-nucleotidase: surE; pyrimidine 5'-nucleotidase: DA718_24530; 5'-nucleotidase / UDP-sugar diphosphatase: DA718_21780.
  UMP <=> Uracil. UMP + Diphosphate <=> Uracil + 5-Phospho-alpha-D-ribose 1-diphosphate (R00966, EC 2.4.2.9). Catalysed by uracil phosphoribosyltransferase: DA718_07620.
  UMP <=> Uridine. UTP + Uridine <=> UDP + UMP (R00967). Catalysed by uridine kinase: DA718_09695.
  UMP <=> Uridine. GTP + Uridine <=> GDP + UMP (R00968, EC 2.7.1.48). Catalysed by uridine kinase: DA718_09695.
  UMP <=> Uridine. ITP + Uridine <=> IDP + UMP (R00970). Catalysed by uridine kinase: DA718_09695.
  UMP <=> Uridine. dGTP + Uridine <=> dGDP + UMP (R01880). Catalysed by uridine kinase: DA718_09695.
